Cardiolipin Biosynthesis CL(20:4(5Z,8Z,11Z,14Z)/22:6(4Z,7Z,10Z,13Z,16Z,19Z)/16:1(9Z)/22:5(4Z,7Z,10Z,13Z,16Z)) (SMP0343751)

Organism: Mus musculus
Category: Metabolite Pathway / Metabolic

Summary
Cardiolipin (CL) is an important component of the inner mitochondrial membrane where it constitutes about 20% of the total lipid composition. It is essential for the optimal function of numerous enzymes that are involved in mitochondrial energy metabolism (Wikipedia). Cardiolipin biosynthesis occurs mainly in the mitochondria, but there also exists an alternative synthesis route for CDP-diacylglycerol that takes place in the endoplasmic reticulum. This second route may supplement this pathway. All membrane-localized enzymes are coloured dark green in the image. First, dihydroxyacetone phosphate (or glycerone phosphate) from glycolysis is used by the cytosolic enzyme glycerol-3-phosphate dehydrogenase [NAD(+)] to synthesize sn-glycerol 3-phosphate. Second, the mitochondrial outer membrane enzyme glycerol-3-phosphate acyltransferase esterifies an acyl-group to the sn-1 position of sn-glycerol 3-phosphate to form 1-acyl-sn-glycerol 3-phosphate (lysophosphatidic acid or LPA). Third, the enzyme 1-acyl-sn-glycerol-3-phosphate acyltransferase converts LPA into phosphatidic acid (PA or 1,2-diacyl-sn-glycerol 3-phosphate) by esterifying an acyl-group to the sn-2 position of the glycerol backbone. PA is then transferred to the inner mitochondrial membrane to continue cardiolipin synthesis. Fourth, magnesium-dependent phosphatidate cytidylyltransferase catalyzes the conversion of PA into CDP-diacylglycerol. Fifth, CDP-diacylglycerol--glycerol-3-phosphate 3-phosphatidyltransferase synthesizes phosphatidylglycerophosphate (PGP). Sixth, phosphatidylglycerophosphatase and protein-tyrosine phosphatase dephosphorylates PGP to form phosphatidylglycerol (PG). Last, cardiolipin synthase catalyzes the synthesis of cardiolipin by transferring a phosphatidyl group from a second CDP-diacylglycerol to PG. It requires a divalent metal cation cofactor.

Proteins
Glycerol-3-phosphate dehydrogenase [NAD(+)], cytoplasmic (Gpd1, P13707); Glycerol-3-phosphate dehydrogenase [NAD(+)], cytoplasmic (Gpd1, Q5DTS5); 1-Acyl-sn-glycerol-3-phosphate acyltransferase epsilon (Agpat5, Q9D1E8); 1-acyl-sn-glycerol-3-phosphate acyltransferase epsilon (Agpat5, Q8CGN6); Phosphatidate cytidylyltransferase 2 (Cds2, Q99L43); Phosphatidate cytidylyltransferase 2 (Cds2, Q6NSU1); CDP-diacylglycerol--glycerol-3-phosphate 3-phosphatidyltransferase, mitochondrial (Pgs1, Q8BHF7); CDP-diacylglycerol--glycerol-3-phosphate 3-phosphatidyltransferase, mitochondrial (Pgs1, Q8R4R7); Phosphatidylglycerophosphatase and protein-tyrosine phosphatase 1 (Ptpmt1, Q66GT5); Phosphatidylglycerophosphatase and protein-tyrosine phosphatase 1 (Ptpmt1, Q9D622); Glycerol-3-phosphate acyltransferase; Cardiolipin synthase

Genes in the diagram
Gpam, Crls1

Metabolites
Arachidonyl-CoA; CDP-DG(16:1(9Z)/22:5(4Z,7Z,10Z,13Z,16Z)); CDP-DG(20:4(5Z,8Z,11Z,14Z)/22:6(4Z,7Z,10Z,13Z,16Z,19Z)); Coenzyme A; Cytidine monophosphate; Cytidine triphosphate; Dihydroxyacetone phosphate; Docosahexaenoyl-CoA; Glycerol 3-phosphate; Hydrogen Ion; LysoPA(20:4(5Z,8Z,11Z,14Z)/0:0); NAD; NADH; PA(20:4(5Z,8Z,11Z,14Z)/22:6(4Z,7Z,10Z,13Z,16Z,19Z)); PG(16:0/16:0); PGP(20:4(5Z,8Z,11Z,14Z)/22:6(4Z,7Z,10Z,13Z,16Z,19Z)); Phosphate; Pyrophosphate; Water

Reactions among these elements
1. Dihydroxyacetone phosphate + NADH => Glycerol 3-phosphate + NAD; catalyst: Glycerol-3-phosphate dehydrogenase [NAD(+)], cytoplasmic (Gpd1)
2. Arachidonyl-CoA + Glycerol 3-phosphate => Coenzyme A + LysoPA(20:4(5Z,8Z,11Z,14Z)/0:0); catalyst: Glycerol-3-phosphate acyltransferase (Gpam)
3. LysoPA(20:4(5Z,8Z,11Z,14Z)/0:0) + Docosahexaenoyl-CoA => PA(20:4(5Z,8Z,11Z,14Z)/22:6(4Z,7Z,10Z,13Z,16Z,19Z)) + Coenzyme A; catalyst: 1-Acyl-sn-glycerol-3-phosphate acyltransferase epsilon (Agpat5)
4. Cytidine triphosphate + PA(20:4(5Z,8Z,11Z,14Z)/22:6(4Z,7Z,10Z,13Z,16Z,19Z)) => Pyrophosphate + CDP-DG(20:4(5Z,8Z,11Z,14Z)/22:6(4Z,7Z,10Z,13Z,16Z,19Z)); catalyst: Phosphatidate cytidylyltransferase 2 (Cds2)
5. CDP-DG(20:4(5Z,8Z,11Z,14Z)/22:6(4Z,7Z,10Z,13Z,16Z,19Z)) + Glycerol 3-phosphate => PGP(20:4(5Z,8Z,11Z,14Z)/22:6(4Z,7Z,10Z,13Z,16Z,19Z)) + Cytidine monophosphate; catalyst: CDP-diacylglycerol--glycerol-3-phosphate 3-phosphatidyltransferase, mitochondrial (Pgs1)

References
PMID 3027100, PMID 3755721, PMID 3015943, PMID 1721057, PMID 16682971, PMID 16141072